Heme synthesis in an organism or community that the file does not name
Subsystem of Oleispira_sp_MAG_04_testmultiplegenomes (TheMEMOLab/SalmonMicrobialGenomeAtlas_SMGA), a genome-scale metabolic model of an organism or community that the file does not name. It holds 8 reactions and 6 genes.

- Fe2+ + Protoporphyrin => 2 H+ + Protoheme in the cytosol. Ferrochelatase, Cytosol, encoded by Oleispira_sp._MAG_04__testmultiplegenomes.RAST.CDS.3688.
- L-Glutamate 1-semialdehyde <=> 5-Amino-4-oxopentanoate in the cytosol. glutamate-1-semialdehyde aminotransferase (EC 5.4.3.8), encoded by Oleispira_sp._MAG_04__testmultiplegenomes.RAST.CDS.1491.
- 2 5-Amino-4-oxopentanoate => 2 H2O + H+ + Porphobilinogen in the cytosol. Porphobilinogen Synthase (EC 4.2.1.24), encoded by Oleispira_sp._MAG_04__testmultiplegenomes.RAST.CDS.3172.
- H2O + 4 Porphobilinogen => Hydroxymethylbilane + 4 Ammonium in the cytosol. Hydroxymethylbilane Synthase (EC 2.5.1.61, 4.3.1.8), encoded by Oleispira_sp._MAG_04__testmultiplegenomes.RAST.CDS.1843.
- Hydroxymethylbilane => H2O + Uroporphyrinogen III in the cytosol. Uroporphyrinogen-Iii Synthase (EC 4.2.1.75), no gene assigned.
- 4 H+ + Uroporphyrinogen III => 4 CO2 + Coproporphyrinogen III in the cytosol. Uroporphyrinogen Decarboxylase (Uroporphyrinogen Iii) (EC 4.1.1.37), encoded by Oleispira_sp._MAG_04__testmultiplegenomes.RAST.CDS.1989.
- Coproporphyrinogen III + 2 H+ + O2 => 2 CO2 + 2 H2O + Protoporphyrinogen IX in the cytosol. Coproporphyrinogen Oxidase (O2 Required) (EC 1.3.3.3), encoded by Oleispira_sp._MAG_04__testmultiplegenomes.RAST.CDS.1939.
- UroporphyrinogenI + 4 H+ => 4 CO2 + Coproporphyrinogen I in the cytosol. uroporphyrinogen decarboxylase (uroporphyrinogen I), encoded by Oleispira_sp._MAG_04__testmultiplegenomes.RAST.CDS.1989.

Genes: Oleispira_sp._MAG_04__testmultiplegenomes.RAST.CDS.1939, Oleispira_sp._MAG_04__testmultiplegenomes.RAST.CDS.3688, Oleispira_sp._MAG_04__testmultiplegenomes.RAST.CDS.1491, Oleispira_sp._MAG_04__testmultiplegenomes.RAST.CDS.1843, Oleispira_sp._MAG_04__testmultiplegenomes.RAST.CDS.3172, Oleispira_sp._MAG_04__testmultiplegenomes.RAST.CDS.1989